A KEGG organism pathway
Organism: Streptococcus pneumoniae Taiwan19F-14 (serotype 19F) (Prokaryotes > Bacteria > Bacilli > Streptococcus)
Projected from a reference pathway through KEGG orthologs, so not all of it need apply to this organism.

## Reactions
- L-Glutamate => L-Glutamyl 5-phosphate. ATP + L-Glutamate <=> ADP + L-Glutamyl 5-phosphate (R00239, EC 2.7.2.11). Catalysed by glutamate 5-kinase: proB (SPT_1268).
- L-Glutamyl 5-phosphate => L-Glutamate 5-semialdehyde. L-Glutamate 5-semialdehyde + Orthophosphate + NADP+ <=> L-Glutamyl 5-phosphate + NADPH + H+ (R03313, EC 1.2.1.41). Catalysed by glutamate-5-semialdehyde dehydrogenase: proA (SPT_1267).

Name of this pathway: Carbapenem biosynthesis - Streptococcus pneumoniae Taiwan19F-14 (serotype 19F)
KEGG pathway snt00332
Class: Metabolism > Biosynthesis of other secondary metabolites

Carbapenems are broad-spectrum beta-lactam antibiotics, which are often considered as the antibiotics of last resort. A naturally occurring carbapenem, thienamycin, was first discovered in Streptomyces cattleya. This diagram shows how a simple carbapenem, carbapenem-3-carboxylate, is synthesized from malonyl-CoA and pyrroline-5-carboxylate. For structurally complex carbapenems, such as thienamycin, olivanic acid, epi-thienamycin and carbapenems of the OA-6129 group, uncertainty remains about the mechanism and timing for the inversion of the C-5 carbapenam bridgehead, the desaturation of the C-2/C-3 bond and the attachment of the C-2 and C-6 side chains.
